A KEGG organism pathway
Organism: Rickettsia sp. 2024-CO-Wats (Prokaryotes > Bacteria > Alphaproteobacteria > Rickettsia)
Derived from the reference map by orthology, which does not show that the pathway is active here.
Only part of this genome's gene assignments is listed here.

[Reactions]
* CDP-diacylglycerol => Phosphatidylglycerophosphate. CDP-diacylglycerol + sn-Glycerol 3-phosphate <=> CMP + Phosphatidylglycerophosphate (R01801, EC 2.7.8.5). Catalysed by CDP-diacylglycerol---glycerol-3-phosphate 3-phosphatidyltransferase: pgsA (ACE5D9_05785).

This pathway is Glycerophospholipid metabolism - Rickettsia sp. 2024-CO-Wats.
KEGG pathway riz00564
Class: Metabolism > Lipid metabolism
